Gut microbiome atlas model msp_0139: Peptidoglycan biosynthesis
Organism: Coprobacter fastidiosus (metagenomic species pangenome msp_0139)
9 reactions.
The model file names no subsystems; reactions are grouped by the subsystem or pathway that their identifiers have in BiGG, VMH, KEGG or MetaCyc, so a group may be only a fragment of its pathway.

1. UDP-N-acetylmuramoyl-L-alanyl-D-glutamyl-L-lysine:alanyl-D-alanine, EC 6.3.2.10
   ATP + Ala-Ala + UDP-N-acetylmuramoyl-L-alanyl-D-glutamyl-L-lysine → ADP + Phosphate + H+ + UDP-N-acetylmuramoyl-L-alanyl-D-glutamyl-L-lysyl-D-alanyl-D-alanine  (cytosol)

2. UDP-N-acetylmuramoyl-L-alanyl-D-glutamyl-L-lysine:alanyl-D-alanine, EC 6.3.2.10
   ATP + Ala-Ala + UDP-N-acetylmuramoyl-L-alanyl-gamma-D-glutamyl-L-lysine → ADP + Phosphate + H+ + UDPMurAc(oyl-L-Ala-D-gamma-Glu-L-Lys-D-Ala-D-Ala)  (cytosol)

3. UDPMurAc(oyl-L-Ala-D-gamma-Glu-L-Lys-D-Ala-D-Ala):undecaprenyl-, EC 2.7.8.13
   Undecaprenylphosphate + UDPMurAc(oyl-L-Ala-D-gamma-Glu-L-Lys-D-Ala-D-Ala) ⇌ UMP + MurAc(oyl-L-Ala-D-gamma-Glu-L-Lys-D-Ala-D-Ala)-diphospho- undecaprenol  (cytosol)

4. UDPMurAc(oyl-L-Ala-D-gamma-Glu-L-Lys-D-Ala-D-Ala):undecaprenyl-, EC 2.7.8.13
   Undecaprenylphosphate + UDP-N-acetylmuramoyl-L-alanyl-D-glutamyl-6-carboxy-L-lysyl-D-alanyl- D-alanine ⇌ UMP + Undecaprenyl-diphospho-N-acetylmuramoyl-L-alanyl-D-glutamyl-meso-2-6-diaminopimeloyl-D-alanyl-D-alanine  (cytosol)

5. UDP-N-acetylglucosamine-N-acetylmuramyl-(pentapeptide)pyrophosphoryl-undecaprenol N-acetylglucosamine transferase, EC 2.4.1.227
   UDP-N-acetylglucosamine + Undecaprenyl-diphospho-N-acetylmuramoyl-L-alanyl-D-glutamyl-meso-2-6-diaminopimeloyl-D-alanyl-D-alanine ⇌ UDP + Undecaprenyl-diphospho-N-acetylmuramoyl--N-acetylglucosamine-L-ala-D-glu-meso-2-6-diaminopimeloyl-D-ala-D-ala  (cytosol)

6. UDP-N-acetylglucosamine-N-acetylmuramyl-(pentapeptide)pyrophosphoryl-undecaprenol N-acetylglucosamine transferase, EC 2.4.1.227
   UDP-N-acetylglucosamine + MurAc(oyl-L-Ala-D-gamma-Glu-L-Lys-D-Ala-D-Ala)-diphospho- undecaprenol ⇌ UDP + Undecaprenyl-diphospho-N-acetylmuramoyl-(N-acetylglucosamine)-L-alanyl-gamma-D-glutamyl-L-lysyl-D-alanyl-D-alanine  (cytosol)

7. Undecaprenyl-diphospho-N-acetylmuramoyl-(N-acetylglucosamine)-, EC 6.3.1.2
   ATP + NH3 + Undecaprenyl-diphospho-N-acetylmuramoyl-(N-acetylglucosamine)-L-alanyl-gamma-D-glutamyl-L-lysyl-D-alanyl-D-alanine → ADP + Phosphate + H+ + Undecaprenyl-diphospho-N-acetylmuramoyl-(N-acetylglucosamine)-L-alanyl-D-isoglutaminyl-L-lysyl-D-alanyl-D-alanine  (cytosol)

8. ATP:undecaprenol phosphotransferase, EC 2.7.1.66
   ATP + Undecaprenol → ADP + Undecaprenylphosphate  (cytosol)

9. Undecaprenyl-diphosphate phosphohydrolase, EC 3.6.1.27
   H2O + Bactoprenyl diphosphate → Phosphate + H+ + Undecaprenylphosphate  (cytosol)